The Consensus Genome-Scale Metabolic Model of Yeast (hongzhonglu/digital_cell_course): Tryptophan metabolism
Organism: Saccharomyces cerevisiae S288C
15 reactions and 13 genes.

1. aldehyde dehydrogenase (indole-3-acetaldehyde, NAD), EC 1.2.1.5
   H2O + indol-3-ylacetaldehyde + NAD -> 2 H+ + indole-3-acetate + NADH  (mitochondrion)
   Genes: ALD4
   KEGG R02678; MetaNetX MNXR95744

2. aldehyde dehydrogenase (indole-3-acetaldehyde, NADP), EC 1.2.1.5
   H2O + indol-3-ylacetaldehyde + NADP(+) -> 2 H+ + indole-3-acetate + NADPH  (mitochondrion)
   Genes: ALD5 or ALD4
   Evidence: PMID 9675847
   MetaNetX MNXR95746

3. indole-3-pyruvate decarboxylase, EC 4.1.1.-, 4.1.1.1, 4.1.1.43, 4.1.1.74
   H+ + indole-3-pyruvate -> CO2 + indol-3-ylacetaldehyde  (cytoplasm)
   Genes: PDC6 or PDC1 or PDC5
   Evidence: PMID 12902239
   KEGG R01974; MetaNetX MNXR100837

4. aldehyde dehydrogenase (indole-3-acetaldehyde, NADP), EC 1.2.1.4
   H2O + indol-3-ylacetaldehyde + NADP(+) -> 2 H+ + indole-3-acetate + NADPH  (cytoplasm)
   Genes: ALD6
   MetaNetX MNXR95746

5. Indole-3-acetaldehyde:NAD+ oxidoreductase, EC 1.2.1.3
   H2O + indol-3-ylacetaldehyde + NAD -> 2 H+ + indole-3-acetate + NADH  (cytoplasm)
   Genes: HFD1
   KEGG R02678; MetaNetX MNXR95744
   Note: added after new annotation (PR #142)

6. L-tryptophan:oxygen 2,3-oxidoreductase (decyclizing), EC 1.13.11.52
   L-tryptophan + oxygen -> N-formyl-L-kynurenine  (cytoplasm)
   Genes: BNA2
   Evidence: PMID 12062417
   KEGG R00678; MetaNetX MNXR104944

7. N-formyl-L-kynurenine amidohydrolase, EC 3.5.1.9
   H2O + N-formyl-L-kynurenine -> formate + H+ + L-kynurenine  (cytoplasm)
   Genes: BNA7
   Evidence: PMID 18205391
   KEGG R01959; MetaNetX MNXR99596

8. kynureninase, EC 3.7.1.3
   H2O + L-kynurenine -> anthranilate + H+ + L-alanine  (cytoplasm)
   Genes: BNA5
   Evidence: PMID 12062417
   KEGG R00987; MetaNetX MNXR100946

9. kynurenine 3-monooxygenase, EC 1.14.13.9
   H+ + L-kynurenine + NADPH + oxygen -> 3-hydroxy-L-kynurenine + H2O + NADP(+)  (cytoplasm)
   Genes: BNA4
   Evidence: PMID 12062417
   KEGG R01960; MetaNetX MNXR100947

10. 3-hydroxy-L-kynurenine hydrolase, EC 3.7.1.3
   3-hydroxy-L-kynurenine + H2O -> 3-hydroxyanthranilate + H+ + L-alanine  (cytoplasm)
   Genes: BNA5
   KEGG R02668; MetaNetX MNXR100656
   Note: model.S(601,40) curated (PR #222)

11. 3-hydroxyanthranilate 3,4-dioxygenase, EC 1.13.11.6
   3-hydroxyanthranilate + oxygen -> 2-amino-3-carboxymuconate-6-semialdehyde  (cytoplasm)
   Genes: BNA1
   Evidence: PMID 9539135
   KEGG R02665; MetaNetX MNXR94889
   Note: KEGG ID curated (PR #220) | model.S(601,42) curated (PR #222)

12. spontaneous 2-amino-3-carboxymuconate-6-semialdehyde to quinolinate
   2-amino-3-carboxymuconate-6-semialdehyde -> H+ + H2O + quinolinate  (cytoplasm)
   Evidence: PMID 18205391
   KEGG R04293; MetaNetX MNXR103396
   Note: model.S(601,849) curated (PR #222)

13. spontaneous kynurenic acid to quinaldic acid
   2 H+ + NADPH + kynurenic acid -> H2O + NADP(+) + quinaldic acid  (cytoplasm)
   Evidence: PMID 18205391
   KEGG R03687; MetaNetX MNXR108341
   Note: MetaNetX ID curated (PR #220) | KEGG ID curated (PR #220) | model.S(951,848) curated (PR #222) | model.S(955,848) curated (PR #222) | model.S(610,848) curated (PR #222) | model.S(601,848) curated (PR #222)

14. Indole-3-acetamide amidohydrolase, EC 3.5.1.4
   H2O + (Indol-3-yl)acetamide -> ammonium + indole-3-acetate  (cytoplasm)
   Genes: AMD2
   KEGG R03096; MetaNetX MNXR95814
   Note: added after new annotation (PR #142) | rxnDirection curated (PR #227)

15. 5-Hydroxyindoleacetaldehyde:NAD+ oxidoreductase, EC 1.2.1.3
   H2O + NAD + 5-Hydroxyindoleacetaldehyde <-> 2 H+ + NADH + 5-Hydroxyindoleacetate  (cytoplasm)
   Genes: HFD1
   KEGG R04903; MetaNetX MNXR109205
   Note: added after new annotation (PR #142) | model.S(601,3662) curated (PR #222)

Genes: BNA5, BNA1, ALD4, ALD6, ALD5, PDC6, PDC1, PDC5, BNA4, BNA2, BNA7, AMD2, HFD1